methylaspartate cycle in Clostridiales bacterium
Subsystem of Generated by homology with MetaCyc database (JunGeng/Microbiota-D3), a genome-scale metabolic model of Clostridiales bacterium. It holds 4 reactions and 5 genes.

1. fumarase;fumarate hydratase;fumarase C;fumarase A;fumarase B (FUMHYDR-RXN), EC 4.2.1.2
   (S)-malate ⇌ fumarate + H2O  (system)
   Genes: WP_040381899.1

2. citrate synthase (CITSYN-RXN), EC 2.3.3.16, 2.3.3.1
   acetyl-CoA + oxaloacetate + H2O → citrate + CoA + H+  (system)
   Genes: WP_008725922.1 or WP_025487043.1

3. isocitrate dehydrogenase;NADP-dependent isocitrate dehydrogenase;NADP+-dependent isocitrate dehydrogenase (ISOCITDEH-RXN), EC 1.1.1.42
   NADP+ + D-threo-isocitrate ⇌ 2-oxoglutarate + CO2 + NADPH  (system)
   Genes: WP_008716863.1

4. propionyl-CoA carboxylase;propionyl CoA carboxylase (PROPIONYL-COA-CARBOXY-RXN), EC 6.4.1.3
   ATP + hydrogencarbonate + propanoyl-CoA ⇌ ADP + (S)-methylmalonyl-CoA + H+ + phosphate  (system)
   Genes: WP_008719700.1

Genes: WP_040381899.1, WP_008725922.1, WP_025487043.1, WP_008716863.1, WP_008719700.1